NT5049 (franciscozorrilla/melanie_screen_GEMs): Fatty acid activation
Organism: an organism or community that the file does not name
3 reactions and 3 genes.
The model file names no subsystems; reactions are grouped by the subsystem or pathway that their identifiers have in BiGG, VMH, KEGG or MetaCyc, so a group may be only a fragment of its pathway.

reaction | equation | compartment | EC | gene rule | PMID
FACOAL160: Fatty acid  CoA ligase  hexadecanoate | ATP + CoA + Hexadecanoate (n-C16:0) -> AMP + Palmitoyl-CoA (n-C16:0CoA) + Diphosphate | cytosol | 6.2.1.3 | NZ_LR699004_1_1607 or NZ_LR699004_1_3054 or NZ_LR699004_1_4396 | -
FACOAL161: Fatty acid  CoA ligase  hexadecenoate | ATP + CoA + Hexadecenoate (n-C16:1) -> AMP + Hexadecenoyl-CoA (n-C16:1CoA) + Diphosphate | cytosol | - | NZ_LR699004_1_3054 or NZ_LR699004_1_4396 | -
FACOAL181: Fatty acid  CoA ligase  octadecenoate | ATP + CoA + Octadecenoate (n-C18:1) -> AMP + Octadecenoyl-CoA (n-C18:1CoA) + Diphosphate | cytosol | - | NZ_LR699004_1_3054 or NZ_LR699004_1_4396 | -

Genes: NZ_LR699004_1_1607, NZ_LR699004_1_3054, NZ_LR699004_1_4396